Organism: Escherichia coli (strain ATCC 8739 / DSM 1576 / Crooks)
Category: Metabolite Pathway / Metabolic
Propagated by homology from SMP0002044

## Description
The degradation of N-acetylneuraminate begins with its incorporation into the cytosol through a hydrogen symporter. Once inside the cytosol it is degraded by a N-acetylneuraminate lyase resulting in a release of a pyruvic acid and N-acetymannosamine. The latter compound is phosphorylated by an ATP driven N-Acetylmannosamine kinase resulting in the release of an ADP, a hydrogen ion and a N-Acetyl-D-mannosamine 6-phosphate. This phosphorylated compound is then metabolized by a putative N-acetylmannosamine-6-phosphate 2-epimerase resulting in the release of a N-Acetyl-D-glucosamine 6-phosphate. This compound is then deacetylated through a N-acetylglucosamine-6-phosphate deacetylase resulting in the release of an Acetic acid and a glucosamine 6-phosphate This compound can then be deaminated through a glucosamine-6-phosphate deaminase resulting in the release of an ammonium and a beta-D-fructofuranose 6-phosphate which can then be incorporated into the glycolysis pathway.

## References
PMID 1646603, PMID 8081752, PMID 9047371, PMID 9278503, PMID 16738553, PMID 9864311, PMID 9143339, PMID 16630633, PMID 2668691, PMID 3284790, PMID 8240271, PMID 2190615, PMID 19376874

Pathway: N-Acetylneuraminate, N-Acetylmannosamine, and N-Acetylglucosamine Degradation (SMP0490794)